Arginine and proline metabolism in Gardnerella vaginalis
Subsystem of 2702.176 (emmamglass/bacterialvaginosis_interactions), a genome-scale metabolic model of Gardnerella vaginalis. It holds 14 reactions and 12 genes.
The model file names no subsystems; reactions are grouped by the subsystem or pathway that their identifiers have in BiGG, VMH, KEGG or MetaCyc, so a group may be only a fragment of its pathway.
Identifiers like vei:Veis_0353 are KEGG genes, often of other species, which seem to stand in for this genome's matching genes.

- 4-Guanidinobutanamide + H2O -> 4-Guanidinobutanoate + NH3 in the cytosol. 4-Guanidinobutanamide amidohydrolase (EC 3.5.1.4), encoded by vei:Veis_0353 or lagg:B0E33_10030.
- (2S,4R)-2-amino-4-hydroxypentanedioate + 2-Oxoglutarate <-> (2R)-2-hydroxy-4-oxopentanedioate + L-Glutamate in the cytosol. L-erythro-4-Hydroxyglutamate:2-oxoglutarate aminotransferase (EC 2.6.1.1, 2.6.1.23), encoded by gvh:HMPREF9231_1230.
- Acetyl-CoA + L-Glutamate -> N-Acetyl-L-glutamate + CoA + H+ in the cytosol. Amino-Acid N-Acetyltransferase (EC 2.3.1.1), encoded by cig:E7741_00380.
- ATP + L-Glutamate <-> ADP + L-Glutamyl 5-phosphate in the cytosol. ATP-L-glutamate 5-phosphotransferase (EC 2.7.2.11), encoded by gvh:HMPREF9231_1231.
- L-Glutamyl 5-phosphate + NADPH + H+ -> L-Glutamate5-semialdehyde + NADP + Phosphate in the cytosol. Glutamate-5-Semialdehyde Dehydrogenase, Glyoxysome (EC 1.2.1.41), encoded by gvh:HMPREF9231_0705.
- trans-4-Hydroxy-L-proline + NAD <-> 3-Hydroxy-L-1-pyrroline-5-carboxylate + NADH + 2 H+ in the cytosol. HPROa (EC 1.5.1.2), encoded by gvg:HMPREF0421_20704.
- NADP + trans-4-Hydroxy-L-proline <-> NADPH + 2 H+ + 3-Hydroxy-L-1-pyrroline-5-carboxylate in the cytosol. L-hydroxyproline dehydrogenase (NADP) (EC 1.5.1.2), encoded by gvg:HMPREF0421_20704.
- Ornithine + H+ -> CO2 + Putrescine in the cytosol. Ornithine Decarboxylase (EC 4.1.1.17), encoded by nsh:GXM_10276.
- Acetyl-CoA + Putrescine -> N-Acetylputrescine + CoA + H+ in the cytosol. Acetyl-Coa:Putrescine N-Acetyltransferase (EC 2.3.1.57), encoded by frf:LO80_03075.
- gamma-L-Glutamylputrescine + H2O + O2 -> gamma-glutamyl-gamma-butyraldehyde + H2O2 + NH3 in the cytosol. rxn05124 (EC 1.4.3.-, 1.4.3.M3), encoded by bac:BamMC406_5161.
- Ornithine -> L-Proline + NH3 in the cytosol. L-Ornithine Ammonia-Lyase (Cyclizing; L-Proline-Forming) (EC 4.3.1.12), encoded by car:cauri_1343.
- L-Proline -> D-Proline in the cytosol. Proline Racemase (EC 5.1.1.4), encoded by hdi:HDIA_0807.
- NADP + L-Proline <-> 1-Pyrroline-5-carboxylate + NADPH + 2 H+ in the cytosol. 1-pyrroline-5-carboxylate reductase (EC 1.5.1.2), encoded by gvg:HMPREF0421_20704.
- NAD + L-Proline <-> NADH + 2 H+ + 1-Pyrroline-5-carboxylate in the cytosol. 1-pyrroline-5-carboxylate reductase (EC 1.5.1.2), encoded by gvg:HMPREF0421_20704.

Genes: frf:LO80_03075, vei:Veis_0353, lagg:B0E33_10030, gvh:HMPREF9231_0705, gvh:HMPREF9231_1230, cig:E7741_00380, hdi:HDIA_0807, gvh:HMPREF9231_1231, gvg:HMPREF0421_20704, nsh:GXM_10276, bac:BamMC406_5161, car:cauri_1343